# Lysine degradation - Sphingopyxis sp. MG
KEGG pathway spho00310
Organism: Sphingopyxis sp. MG (Prokaryotes > Bacteria > Alphaproteobacteria > Sphingopyxis)
The steps and any description are KEGG's general ones. This genome's genes are matched to them by orthology.
Class: Metabolism > Amino acid metabolism

## Reactions
* 5-Aminopentanoate <=> 5-Oxopentanoate. 5-Aminopentanoate + 2-Oxoglutarate <=> 5-Oxopentanoate + L-Glutamate (R02274, EC 2.6.1.48). Catalysed by 4-aminobutyrate aminotransferase / (S)-3-amino-2-methylpropionate transaminase / 5-aminovalerate transaminase: gabT (C3E99_11235).
* 5-Oxopentanoate <=> Glutarate. 5-Oxopentanoate + NAD+ + H2O <=> Glutarate + NADH + H+ (R02401, EC 1.2.1.20). Catalysed by succinate-semialdehyde dehydrogenase / glutarate-semialdehyde dehydrogenase: gabD (C3E99_11230), C3E99_11495.
* Glutarate => Glutaryl-CoA. Glutarate + Succinyl-CoA <=> Glutaryl-CoA + Succinate (R13035, EC 2.8.3.-). Catalysed by glutaryl-CoA transferase: C3E99_17645.
* Glutaryl-CoA => Crotonoyl-CoA. Glutaryl-CoA + Electron-transferring flavoprotein <=> Crotonoyl-CoA + Reduced electron-transferring flavoprotein + CO2 (R02488, EC 1.3.8.6). Catalysed by glutaryl-CoA dehydrogenase: C3E99_04505.
* Crotonoyl-CoA => (S)-3-Hydroxybutanoyl-CoA. (S)-3-Hydroxybutanoyl-CoA <=> Crotonoyl-CoA + H2O (R03026, EC 4.2.1.17). Catalysed by enoyl-CoA hydratase: C3E99_16785.
* Acetoacetyl-CoA => Acetyl-CoA. 2 Acetyl-CoA <=> CoA + Acetoacetyl-CoA (R00238, EC 2.3.1.9). Catalysed by acetyl-CoA C-acetyltransferase: C3E99_01710, C3E99_05555, C3E99_06460, C3E99_08905, C3E99_10415, C3E99_13110, C3E99_13595.
* L-2-Aminoadipate 6-semialdehyde <=> L-2-Aminoadipate (R13037). Catalysed by L-aminoadipate-semialdehyde dehydrogenase: C3E99_13600.
* [Dihydrolipoyllysine-residue succinyltransferase] S-glutaryldihydrolipoyllysine => Glutaryl-CoA. Glutaryl-CoA + Enzyme N6-(dihydrolipoyl)lysine <=> CoA + [Dihydrolipoyllysine-residue succinyltransferase] S-glutaryldihydrolipoyllysine (R02571, EC 2.3.1.61). Catalysed by 2-oxoglutarate dehydrogenase E2 component (dihydrolipoamide succinyltransferase): C3E99_01060.
* Enzyme N6-(dihydrolipoyl)lysine => Enzyme N6-(lipoyl)lysine. Enzyme N6-(dihydrolipoyl)lysine + NAD+ <=> Enzyme N6-(lipoyl)lysine + NADH + H+ (R07618, EC 1.8.1.4). Catalysed by dihydrolipoyl dehydrogenase: lpdA (C3E99_01065), lpdA (C3E99_08960).
* 4-Trimethylammoniobutanal => 4-Trimethylammoniobutanoate. 4-Trimethylammoniobutanal + NAD+ + H2O <=> 4-Trimethylammoniobutanoate + NADH + H+ (R03283, EC 1.2.1.3). Catalysed by aldehyde dehydrogenase (NAD+): C3E99_01645, C3E99_05390, C3E99_12100.
